# Nucleotide metabolism - Mycobacterium shottsii
KEGG pathway msho01232
Organism: Mycobacterium shottsii (Prokaryotes > Bacteria > Actinomycetota > Mycobacterium)
The steps and any description are KEGG's general ones. This genome's genes are matched to them by orthology.
Class: Pathway map

Deoxyribonucleotide biosynthesis, ADP/GDP/CDP/UDP => dATP/dGTP/dCTP/dUTP (module M00053, complete in this genome)
Step 1: ADP => dADP. dADP + Thioredoxin disulfide + H2O <=> Thioredoxin + ADP (R02017, EC 1.17.4.1). Catalysed by ribonucleoside-diphosphate reductase alpha chain: nrdE (MSHO_56090); ribonucleoside-diphosphate reductase beta chain: nrdF2 (MSHO_56040).
Step 2: dADP <=> dATP. ATP + dADP <=> ADP + dATP (R01137, EC 2.7.4.6). Catalysed by nucleoside-diphosphate kinase: ndk (MSHO_31550).
Step 3: New starting compound: GDP => dGDP. dGDP + Thioredoxin disulfide + H2O <=> GDP + Thioredoxin (R02019, EC 1.17.4.1). Catalysed by ribonucleoside-diphosphate reductase alpha chain: nrdE; ribonucleoside-diphosphate reductase beta chain: nrdF2.
Step 4: dGDP <=> dGTP. ATP + dGDP <=> ADP + dGTP (R01857, EC 2.7.4.6). Catalysed by nucleoside-diphosphate kinase: ndk.
Step 5: New starting compound: CDP => dCDP. dCDP + Thioredoxin disulfide + H2O <=> Thioredoxin + CDP (R02024, EC 1.17.4.1). Catalysed by ribonucleoside-diphosphate reductase alpha chain: nrdE; ribonucleoside-diphosphate reductase beta chain: nrdF2.
Step 6: dCDP <=> dCTP. ATP + dCDP <=> ADP + dCTP (R02326, EC 2.7.4.6). Catalysed by nucleoside-diphosphate kinase: ndk.
Step 7: New starting compound: UDP <=> dUDP. dUDP + Thioredoxin disulfide + H2O <=> Thioredoxin + UDP (R02018, EC 1.17.4.1). Catalysed by ribonucleoside-diphosphate reductase alpha chain: nrdE; ribonucleoside-diphosphate reductase beta chain: nrdF2.
Step 8: dUDP <=> dUTP. ATP + dUDP <=> ADP + dUTP (R02331, EC 2.7.4.6). Catalysed by nucleoside-diphosphate kinase: ndk.

Pyrimidine deoxyribonucleotide biosynthesis, UDP => dTTP (module M00938, complete in this genome)
Step 1: UDP <=> dUDP. Reaction R02018 (nrdE, nrdF2), as in step 7 of module M00053.
Step 2: dUDP <=> dUTP. Reaction R02331 (ndk), as in step 8 of module M00053.
Step 3: dUTP => dUMP. dUTP + H2O <=> dUMP + Diphosphate (R02100, EC 3.6.1.23). Catalysed by dUTP diphosphatase: MSHO_51680.
Step 4: dUMP => dTMP. dUMP + 5,10-Methylenetetrahydrofolate <=> Dihydrofolate + dTMP (R02101, EC 2.1.1.45). Catalysed by thymidylate synthase: thyA (MSHO_52390). Alternatively: 5,10-Methylenetetrahydrofolate + dUMP + NADPH + H+ <=> Tetrahydrofolate + dTMP + NADP+ (R06613, EC 2.1.1.148). Catalysed by thymidylate synthase (FAD): thyX (MSHO_52330).
Step 5: dTMP => dTDP. ATP + dTMP <=> ADP + dTDP (R02094, EC 2.7.4.9). Catalysed by dTMP kinase: tmk (MSHO_60100).
Step 6: dTDP <=> dTTP. ATP + dTDP <=> ADP + dTTP (R02093, EC 2.7.4.6). Catalysed by nucleoside-diphosphate kinase: ndk.

Guanine ribonucleotide biosynthesis, IMP => GDP,GTP (module M00050, complete in this genome)
Step 1: IMP => Xanthosine 5'-phosphate. IMP + NAD+ + H2O <=> Xanthosine 5'-phosphate + NADH + H+ (R01130, EC 1.1.1.205). Catalysed by IMP dehydrogenase: guaB (MSHO_29700), MSHO_29710.
Step 2: Xanthosine 5'-phosphate => GMP. ATP + Xanthosine 5'-phosphate + Ammonia <=> AMP + Diphosphate + GMP (R01230, EC 6.3.5.2). Catalysed by GMP synthase (glutamine-hydrolysing): guaA (MSHO_29830). Alternatively: ATP + Xanthosine 5'-phosphate + L-Glutamine + H2O <=> AMP + Diphosphate + GMP + L-Glutamate (R01231, EC 6.3.5.2). Catalysed by GMP synthase (glutamine-hydrolysing): guaA.
Step 3: GMP <=> GDP. ATP + GMP <=> ADP + GDP (R00332, EC 2.7.4.8). Catalysed by guanylate kinase: gmk (MSHO_34420).
Step 4: GDP <=> GTP. ATP + GDP <=> ADP + GTP (R00330, EC 2.7.4.6). Catalysed by nucleoside-diphosphate kinase: ndk.

Pyrimidine ribonucleotide biosynthesis, UMP => UDP/UTP,CDP/CTP (module M00052, complete in this genome)
Step 1: UMP <=> UDP. ATP + UMP <=> ADP + UDP (R00158, EC 2.7.4.22). Catalysed by uridylate kinase: pyrH (MSHO_53930).
Step 2: UDP <=> UTP. ATP + UDP <=> ADP + UTP (R00156, EC 2.7.4.6). Catalysed by nucleoside-diphosphate kinase: ndk.
Step 3: UTP => CTP. ATP + UTP + Ammonia <=> ADP + Orthophosphate + CTP (R00571, EC 6.3.4.2). Catalysed by CTP synthase: pyrG (MSHO_37800). Alternatively: ATP + UTP + L-Glutamine + H2O <=> ADP + Orthophosphate + CTP + L-Glutamate (R00573, EC 6.3.4.2). Catalysed by CTP synthase: pyrG.
Step 4: CTP <=> CDP. ATP + CDP <=> ADP + CTP (R00570, EC 2.7.4.6). Catalysed by nucleoside-diphosphate kinase: ndk.

Adenine ribonucleotide biosynthesis, IMP => ADP,ATP (module M00049, complete in this genome)
Step 1: IMP => N6-(1,2-Dicarboxyethyl)-AMP. GTP + IMP + L-Aspartate <=> GDP + Orthophosphate + N6-(1,2-Dicarboxyethyl)-AMP (R01135, EC 6.3.4.4). Catalysed by adenylosuccinate synthase: purA (MSHO_24040).
Step 2: N6-(1,2-Dicarboxyethyl)-AMP => AMP. N6-(1,2-Dicarboxyethyl)-AMP <=> Fumarate + AMP (R01083, EC 4.3.2.2). Catalysed by adenylosuccinate lyase: purB (MSHO_03650).
Step 3: AMP <=> ADP. ATP + AMP <=> 2 ADP (R00127, EC 2.7.4.3). Catalysed by adenylate kinase: adk (MSHO_28680).
Step 4: ADP <=> ATP. ATP + NDP <=> ADP + Nucleoside triphosphate (R00331, EC 2.7.4.6). Catalysed by nucleoside-diphosphate kinase: ndk.

Further reactions
- Adenosine => Inosine. Adenosine + H2O <=> Inosine + Ammonia (R01560, EC 3.5.4.4). Catalysed by adenosine deaminase: add (MSHO_30600); purine-nucleoside/S-methyl-5'-thioadenosine phosphorylase / adenosine deaminase: MSHO_45900.
- Inosine <=> Hypoxanthine. Inosine + Orthophosphate <=> Hypoxanthine + alpha-D-Ribose 1-phosphate (R01863, EC 2.4.2.1). Catalysed by purine-nucleoside phosphorylase: punA (MSHO_61070); purine-nucleoside/S-methyl-5'-thioadenosine phosphorylase / adenosine deaminase: MSHO_45900.
- Hypoxanthine => Xanthine. Hypoxanthine + NAD+ + H2O <=> Xanthine + NADH + H+ (R01768, EC 1.17.1.4). Catalysed by xanthine dehydrogenase YagR molybdenum-binding subunit: MSHO_25860; xanthine dehydrogenase YagS FAD-binding subunit: MSHO_25850.
- Guanosine <=> Guanine. Guanosine + Orthophosphate <=> Guanine + alpha-D-Ribose 1-phosphate (R02147, EC 2.4.2.1). Catalysed by purine-nucleoside phosphorylase: punA; purine-nucleoside/S-methyl-5'-thioadenosine phosphorylase / adenosine deaminase: MSHO_45900.
- Adenine <=> AMP. AMP + Diphosphate <=> Adenine + 5-Phospho-alpha-D-ribose 1-diphosphate (R00190, EC 2.4.2.7). Catalysed by adenine phosphoribosyltransferase: apt (MSHO_50360).
- Hypoxanthine => IMP. IMP + Diphosphate <=> Hypoxanthine + 5-Phospho-alpha-D-ribose 1-diphosphate (R01132, EC 2.4.2.8). Catalysed by hypoxanthine phosphoribosyltransferase: hpt (MSHO_06270).
- GMP => IMP. IMP + Ammonia + NADP+ <=> GMP + NADPH + H+ (R01134, EC 1.7.1.7). Catalysed by GMP reductase: guaB1 (MSHO_40550).
- dGTP => Deoxyguanosine. dGTP + H2O <=> Deoxyguanosine + Triphosphate (R01856, EC 3.1.5.1). Catalysed by dGTPase: dgt (MSHO_32980).
- Deoxyguanosine <=> Guanine. Deoxyguanosine + Orthophosphate <=> Guanine + 2-Deoxy-D-ribose 1-phosphate (R01969, EC 2.4.2.1). Catalysed by purine-nucleoside phosphorylase: punA.
- Guanine => GMP. GMP + Diphosphate <=> Guanine + 5-Phospho-alpha-D-ribose 1-diphosphate (R01229, EC 2.4.2.8). Catalysed by hypoxanthine phosphoribosyltransferase: hpt.
- dGMP <=> dGDP. ATP + dGMP <=> ADP + dGDP (R02090, EC 2.7.4.8). Catalysed by guanylate kinase: gmk.
- Uracil => UMP. UMP + Diphosphate <=> Uracil + 5-Phospho-alpha-D-ribose 1-diphosphate (R00966, EC 2.4.2.9). Catalysed by uracil phosphoribosyltransferase: upp (MSHO_61090); pyrimidine operon attenuation protein / uracil phosphoribosyltransferase: pyrR (MSHO_34340).
- CMP <=> CDP. ATP + CMP <=> ADP + CDP (R00512, EC 2.7.4.25). Catalysed by CMP/dCMP kinase: cmk (MSHO_38080).
- Cytidine => Uridine. Cytidine + H2O <=> Uridine + Ammonia (R01878, EC 3.5.4.5). Catalysed by cytidine deaminase: cdd (MSHO_30580).
- dUMP => dUDP. ATP + dUMP <=> ADP + dUDP (R02098, EC 2.7.4.9). Catalysed by dTMP kinase: tmk.
- dCMP <=> dCDP. ATP + dCMP <=> ADP + dCDP (R01665, EC 2.7.4.25). Catalysed by CMP/dCMP kinase: cmk.
- Deoxycytidine => Deoxyuridine. Deoxycytidine + H2O <=> Deoxyuridine + Ammonia (R02485, EC 3.5.4.5). Catalysed by cytidine deaminase: cdd.
- dCTP => dUTP. dCTP + H2O <=> dUTP + Ammonia (R02325, EC 3.5.4.13). Catalysed by dCTP deaminase: dcd (MSHO_23250).
- Thymidine <=> Thymine. Thymidine + Orthophosphate <=> Thymine + 2-Deoxy-D-ribose 1-phosphate (R01570, EC 2.4.2.4). Catalysed by thymidine phosphorylase: deoA (MSHO_30590).
- dTTP => dTMP. dTTP + H2O <=> dTMP + Diphosphate (R11323, EC 3.6.1.9, 3.6.1.-). Catalysed by nucleoside triphosphate diphosphatase: mazG (MSHO_02530), MSHO_56620; nucleoside triphosphate pyrophosphatase: MSHO_60580.
- Inosine => Hypoxanthine. Inosine + H2O <=> Hypoxanthine + D-Ribose (R01770, EC 3.2.2.1). Catalysed by purine nucleosidase: iunH (MSHO_29870).
- Adenosine <=> AMP. ATP + Adenosine <=> ADP + AMP (R00185, EC 2.7.1.20). Catalysed by adenosine kinase: adoK (MSHO_46590).
- Adenosine => Adenine. Adenosine + H2O <=> Adenine + D-Ribose (R01245, EC 3.2.2.1). Catalysed by purine nucleosidase: iunH.
- Adenosine <=> Adenine. Adenosine + Orthophosphate <=> Adenine + alpha-D-Ribose 1-phosphate (R01561, EC 2.4.2.1). Catalysed by purine-nucleoside phosphorylase: punA; purine-nucleoside/S-methyl-5'-thioadenosine phosphorylase / adenosine deaminase: MSHO_45900.
- Xanthine => Xanthosine 5'-phosphate. Xanthosine 5'-phosphate + Diphosphate <=> Xanthine + 5-Phospho-alpha-D-ribose 1-diphosphate (R02142, EC 2.4.2.8). Catalysed by hypoxanthine phosphoribosyltransferase: hpt.
- Xanthosine => Xanthine. Xanthosine + H2O <=> Xanthine + D-Ribose (R02143, EC 3.2.2.1). Catalysed by purine nucleosidase: iunH.
- Xanthosine <=> Xanthine. Xanthosine + Orthophosphate <=> Xanthine + alpha-D-Ribose 1-phosphate (R02297, EC 2.4.2.1). Catalysed by purine-nucleoside phosphorylase: punA.
- ATP => AMP. ATP + H2O <=> AMP + Diphosphate (R00087, EC 3.6.1.9). Catalysed by nucleoside triphosphate diphosphatase: mazG, MSHO_56620.
- GTP => GMP. GTP + H2O <=> GMP + Diphosphate (R00426, EC 3.6.1.9). Catalysed by nucleoside triphosphate diphosphatase: mazG, MSHO_56620.
- UTP => UMP. UTP + H2O <=> UMP + Diphosphate (R00662, EC 3.6.1.9, 3.6.1.-). Catalysed by nucleoside triphosphate diphosphatase: mazG, MSHO_56620; nucleoside triphosphate pyrophosphatase: MSHO_60580.
- CTP => CMP. CTP + H2O <=> CMP + Diphosphate (R00515, EC 3.6.1.9, 3.6.1.-). Catalysed by nucleoside triphosphate diphosphatase: mazG, MSHO_56620; nucleoside triphosphate pyrophosphatase: MSHO_60580.
- Guanosine => Guanine. Guanosine + H2O <=> Guanine + D-Ribose (R01677, EC 3.2.2.1). Catalysed by purine nucleosidase: iunH.
- XTP => Xanthosine 5'-phosphate. XTP + H2O <=> Xanthosine 5'-phosphate + Diphosphate (R02720, EC 3.6.1.66). Catalysed by XTP/dITP diphosphohydrolase: MSHO_00220.
- dIDP <=> dITP. ATP + dIDP <=> ADP + dITP (R03530, EC 2.7.4.6). Catalysed by nucleoside-diphosphate kinase: ndk.
- dITP => 2'-Deoxyinosine 5'-phosphate. dITP + H2O <=> 2'-Deoxyinosine 5'-phosphate + Diphosphate (R03531, EC 3.6.1.66). Catalysed by XTP/dITP diphosphohydrolase: MSHO_00220.
- Deoxyinosine <=> Hypoxanthine. Deoxyinosine + Orthophosphate <=> Hypoxanthine + 2-Deoxy-D-ribose 1-phosphate (R02748, EC 2.4.2.1). Catalysed by purine-nucleoside phosphorylase: punA.
- IDP <=> ITP. ATP + IDP <=> ADP + ITP (R00722, EC 2.7.4.6). Catalysed by nucleoside-diphosphate kinase: ndk.
- dAMP <=> dADP. ATP + dAMP <=> ADP + dADP (R01547, EC 2.7.4.3). Catalysed by adenylate kinase: adk.
- Deoxyadenosine => Deoxyinosine. Deoxyadenosine + H2O <=> Deoxyinosine + Ammonia (R02556, EC 3.5.4.4). Catalysed by adenosine deaminase: add.
- Deoxyadenosine <=> Adenine. Deoxyadenosine + Orthophosphate <=> Adenine + 2-Deoxy-D-ribose 1-phosphate (R02557, EC 2.4.2.1). Catalysed by purine-nucleoside phosphorylase: punA.

Modules complete in this genome
- Adenine ribonucleotide biosynthesis, IMP => ADP,ATP (M00049)
- Guanine ribonucleotide biosynthesis, IMP => GDP,GTP (M00050)
- Pyrimidine ribonucleotide biosynthesis, UMP => UDP/UTP,CDP/CTP (M00052)
- Deoxyribonucleotide biosynthesis, ADP/GDP/CDP/UDP => dATP/dGTP/dCTP/dUTP (M00053)
- Pyrimidine deoxyribonucleotide biosynthesis, UDP => dTTP (M00938)
